Organism: Mus musculus
Category: Metabolite Pathway / Metabolic

Description:
A triglyceride (TG, triacylglycerol, TAG, or triacylglyceride) is an ester derived from glycerol and three fatty acids. Triglycerides are the main constituents of body fat in humans and other animals, as well as vegetable fat. They are also present in the blood to enable the bidirectional transference of adipose fat and blood glucose from the liver, and are a major component of human skin oils. (Wikipedia) De novo biosynthesis of triglycerides is also known as the phosphatidic acid pathway, and it is mainly associated with the liver and adipose tissue. All membrane-localized enzymes are coloured dark green in the image. First, dihydroxyacetone phosphate (or glycerone phosphate) from glycolysis is used by the cytosolic enzyme glycerol-3-phosphate dehydrogenase [NAD(+)] to synthesize sn-glycerol 3-phosphate. Second, the mitochondrial outer membrane enzyme glycerol-3-phosphate acyltransferase esterifies an acyl-group to the sn-1 position of sn-glycerol 3-phosphate to form 1-acyl-sn-glycerol 3-phosphate (lysophosphatidic acid or LPA). The next three steps are localized to the endoplasmic reticulum membrane. The enzyme 1-acyl-sn-glycerol-3-phosphate acyltransferase converts LPA into phosphatidic acid (1,2-diacyl-sn-glycerol 3-phosphate) by esterifying an acyl-group to the sn-2 position of the glycerol backbone. Next, magnesium-dependent phosphatidate phosphatase catalyzes the conversion of phosphatidic acid into diacylglycerol. Last, the enzyme diacylglycerol O-acyltransferase synthesizes triacylglycerol from diacylglycerol and a fatty acyl-CoA.

Proteins:
Glycerol-3-phosphate dehydrogenase [NAD(+)], cytoplasmic (Gpd1, P13707)

Metabolites:
Coenzyme A; DG(i-20:0/8:0/0:0); Dihydroxyacetone phosphate; Glycerol 3-phosphate; Hydrogen Ion; Isoeicosanoyl-CoA; LysoPA(i-20:0/0:0); NAD; NADH; Octanoyl-CoA; PA(i-20:0/8:0); Pentadecanoyl-CoA; Phosphate; TG(i-20:0/8:0/15:0); Water

Reactions among these elements:
1. Dihydroxyacetone phosphate + NADH => Glycerol 3-phosphate + NAD; enzyme: Glycerol-3-phosphate dehydrogenase [NAD(+)], cytoplasmic (Gpd1)
2. Isoeicosanoyl-CoA + Glycerol 3-phosphate => Coenzyme A + LysoPA(i-20:0/0:0); enzyme: Glycerol-3-phosphate acyltransferase (Gpam)
3. LysoPA(i-20:0/0:0) + Octanoyl-CoA => Coenzyme A + PA(i-20:0/8:0); enzyme: 1-Acyl-sn-glycerol-3-phosphate acyltransferase
4. PA(i-20:0/8:0) + Water => DG(i-20:0/8:0/0:0) + Phosphate; enzyme: Phosphatidate phosphatase
5. DG(i-20:0/8:0/0:0) + Pentadecanoyl-CoA => TG(i-20:0/8:0/15:0) + Coenzyme A; enzyme: Diacylglycerol O-acyltransferase

References:
PMID 3027100, PMID 3755721, PMID 3015943, PMID 1721057, PMID 16682971, PMID 16141072, PMID 9299423, PMID 14656967, PMID 15367102, PMID 11792863, PMID 11138012, PMID 9789033

Pathway: De Novo Triacylglycerol Biosynthesis TG(i-20:0/8:0/15:0) (SMP0147689)